# Cardiolipin Biosynthesis CL(i-14:0/16:0/19:0/i-20:0) (SMP0235721)

Organism: Homo sapiens
Category: Metabolite Pathway / Metabolic

## Description
Cardiolipin (CL) is an important component of the inner mitochondrial membrane where it constitutes about 20% of the total lipid composition. It is essential for the optimal function of numerous enzymes that are involved in mitochondrial energy metabolism (Wikipedia). Cardiolipin biosynthesis occurs mainly in the mitochondria, but there also exists an alternative synthesis route for CDP-diacylglycerol that takes place in the endoplasmic reticulum. This second route may supplement this pathway. All membrane-localized enzymes are coloured dark green in the image. First, dihydroxyacetone phosphate (or glycerone phosphate) from glycolysis is used by the cytosolic enzyme glycerol-3-phosphate dehydrogenase [NAD(+)] to synthesize sn-glycerol 3-phosphate. Second, the mitochondrial outer membrane enzyme glycerol-3-phosphate acyltransferase esterifies an acyl-group to the sn-1 position of sn-glycerol 3-phosphate to form 1-acyl-sn-glycerol 3-phosphate (lysophosphatidic acid or LPA). Third, the enzyme 1-acyl-sn-glycerol-3-phosphate acyltransferase converts LPA into phosphatidic acid (PA or 1,2-diacyl-sn-glycerol 3-phosphate) by esterifying an acyl-group to the sn-2 position of the glycerol backbone. PA is then transferred to the inner mitochondrial membrane to continue cardiolipin synthesis. Fourth, magnesium-dependent phosphatidate cytidylyltransferase catalyzes the conversion of PA into CDP-diacylglycerol. Fifth, CDP-diacylglycerol--glycerol-3-phosphate 3-phosphatidyltransferase synthesizes phosphatidylglycerophosphate (PGP). Sixth, phosphatidylglycerophosphatase and protein-tyrosine phosphatase dephosphorylates PGP to form phosphatidylglycerol (PG). Last, cardiolipin synthase catalyzes the synthesis of cardiolipin by transferring a phosphatidyl group from a second CDP-diacylglycerol to PG. It requires a divalent metal cation cofactor.

## Reactions among these elements
1. Dihydroxyacetone phosphate + NADH => Glycerol 3-phosphate + NAD; enzyme: Glycerol-3-phosphate dehydrogenase [NAD(+)], cytoplasmic (GPD1)
2. Isotetradecanoyl-CoA + Glycerol 3-phosphate => Coenzyme A + LysoPA(i-14:0/0:0); enzyme: Glycerol-3-phosphate acyltransferase (GPAM)

## Proteins
Glycerol-3-phosphate dehydrogenase [NAD(+)], cytoplasmic (GPD1, P21695); 1-Acyl-sn-glycerol-3-phosphate acyltransferase epsilon (AGPAT5, Q9NUQ2); Phosphatidate cytidylyltransferase 2 (CDS2, O95674); CDP-diacylglycerol--glycerol-3-phosphate 3-phosphatidyltransferase, mitochondrial (PGS1, Q32NB8); Phosphatidylglycerophosphatase and protein-tyrosine phosphatase 1 (PTPMT1, Q8WUK0); Cardiolipin synthase (CRLS1, Q9UJA2); Glycerol-3-phosphate acyltransferase

## Genes in the diagram
GPAM

## Metabolites
Coenzyme A; Cytidine monophosphate; Cytidine triphosphate; Dihydroxyacetone phosphate; Glycerol 3-phosphate; Hydrogen Ion; Isotetradecanoyl-CoA; LysoPA(i-14:0/0:0); NAD; NADH; PG(16:0/16:0); Phosphate; Pyrophosphate; Water

## References
PMID 16678169, PMID 21173190, PMID 22409430, PMID 16460752, PMID 24549054, PMID 7772607, PMID 14702039, PMID 17974005